Gut microbiome atlas model msp_0214: Streptomycin biosynthesis
Organism: Alistipes sp. CAG:268 (metagenomic species pangenome msp_0214)
8 reactions.
The model file names no subsystems; reactions are grouped by the subsystem or pathway that their identifiers have in BiGG, VMH, KEGG or MetaCyc, so a group may be only a fragment of its pathway.

1. ATP:D-glucose 6-phosphotransferase (rxn00216), EC 2.7.1.1, 2.7.1.2
   ATP + D-Glucose → ADP + D-glucose-6-phosphate  (cytosol)

2. 1D-myo-inositol-3-phosphate lyase (isomerizing) (rxn05072), EC 5.5.1.4
   D-glucose-6-phosphate ⇌ Inositol 3-phosphate  (cytosol)

3. 1D-myo-Inositol 3-phosphate phosphahydrolase (rxn00883), EC 3.1.3.25
   H2O + Inositol 3-phosphate → Phosphate + H+ + L-Inositol  (cytosol)

4. myo-Inositol:NAD+ 2-oxidoreductase (rxn00879), EC 1.1.1.18
   NADH + H+ + 2-Inosose → NAD + L-Inositol  (cytosol)

5. dTTP:alpha-D-glucose-1-phosphate thymidylyltransferase (rxn01675), EC 2.7.7.24, 2.7.7.33
   Glucose-1-phosphate + TTP ⇌ PPi + dTDPglucose  (cytosol)

6. dTDPglucose 4,6-hydro-lyase (rxn01997), EC 4.2.1.46
   dTDPglucose → H2O + dTDP-4-oxo-6-deoxy-D-glucose  (cytosol)

7. dTDP-4-dehydro-6-deoxy-D-glucose 3,5-epimerase (rxn02000), EC 5.1.3.13
   dTDP-4-oxo-6-deoxy-D-glucose ⇌ dTDP-4-oxo-L-rhamnose  (cytosol)

8. dTDP-6-deoxy-L-mannose:NADP+ 4-oxidoreductase (rxn02003), EC 1.1.1.133
   NADPH + H+ + dTDP-4-oxo-L-rhamnose → NADP + dTDP-rhamnose  (cytosol)